Pyrimidine metabolism - Sphingomonas sp. MM-1
KEGG pathway sphm00240
Organism: Sphingomonas sp. MM-1 (Prokaryotes > Bacteria > Alphaproteobacteria > Sphingomonas)
Derived from the reference map by orthology, which does not show that the pathway is active here.
Class: Metabolism > Nucleotide metabolism

[Pyrimidine deoxyribonucleotide biosynthesis, UDP => dTTP (module M00938, complete in this genome)]
1. UDP => dUDP. dUDP + Thioredoxin disulfide + H2O <=> Thioredoxin + UDP (R02018, EC 1.17.4.1). Catalysed by ribonucleoside-diphosphate reductase alpha chain: G432_13135; ribonucleoside-diphosphate reductase beta chain: nrdF (G432_16825).
2. dUDP <=> dUTP. ATP + dUDP <=> ADP + dUTP (R02331, EC 2.7.4.6). Catalysed by nucleoside-diphosphate kinase: G432_02855.
3. dUTP => dUMP. dUTP + H2O <=> dUMP + Diphosphate (R02100, EC 3.6.1.23). Catalysed by dUTP diphosphatase: G432_15300.
4. dUMP => dTMP. dUMP + 5,10-Methylenetetrahydrofolate <=> Dihydrofolate + dTMP (R02101, EC 2.1.1.45). Catalysed by thymidylate synthase: G432_09825.
5. dTMP => dTDP. ATP + dTMP <=> ADP + dTDP (R02094, EC 2.7.4.9). Catalysed by dTMP kinase: G432_00620.
6. dTDP <=> dTTP. ATP + dTDP <=> ADP + dTTP (R02093, EC 2.7.4.6). Catalysed by nucleoside-diphosphate kinase: G432_02855.

[Pyrimidine ribonucleotide biosynthesis, UMP => UDP/UTP,CDP/CTP (module M00052, complete in this genome)]
1. UMP <=> UDP. ATP + UMP <=> ADP + UDP (R00158, EC 2.7.4.22). Catalysed by uridylate kinase: pyrH (G432_04280).
2. UDP <=> UTP. ATP + UDP <=> ADP + UTP (R00156, EC 2.7.4.6). Catalysed by nucleoside-diphosphate kinase: G432_02855.
3. UTP => CTP. ATP + UTP + Ammonia <=> ADP + Orthophosphate + CTP (R00571, EC 6.3.4.2). Catalysed by CTP synthase: pyrG (G432_02605). Alternatively: ATP + UTP + L-Glutamine + H2O <=> ADP + Orthophosphate + CTP + L-Glutamate (R00573, EC 6.3.4.2). Catalysed by CTP synthase: pyrG.
4. CTP <=> CDP. ATP + CDP <=> ADP + CTP (R00570, EC 2.7.4.6). Catalysed by nucleoside-diphosphate kinase: G432_02855.

[Deoxyribonucleotide biosynthesis, ADP/GDP/CDP/UDP => dATP/dGTP/dCTP/dUTP (module M00053, complete in this genome)]
1. ADP => dADP. dADP + Thioredoxin disulfide + H2O <=> Thioredoxin + ADP (R02017, EC 1.17.4.1). Catalysed by ribonucleoside-diphosphate reductase alpha chain: G432_13135; ribonucleoside-diphosphate reductase beta chain: nrdF.
2. dADP => dATP. ATP + dADP <=> ADP + dATP (R01137, EC 2.7.4.6). Catalysed by nucleoside-diphosphate kinase: G432_02855.
3. New starting compound: GDP => dGDP. dGDP + Thioredoxin disulfide + H2O <=> GDP + Thioredoxin (R02019, EC 1.17.4.1). Catalysed by ribonucleoside-diphosphate reductase alpha chain: G432_13135; ribonucleoside-diphosphate reductase beta chain: nrdF.
4. dGDP => dGTP. ATP + dGDP <=> ADP + dGTP (R01857, EC 2.7.4.6). Catalysed by nucleoside-diphosphate kinase: G432_02855.
5. New starting compound: CDP => dCDP. dCDP + Thioredoxin disulfide + H2O <=> Thioredoxin + CDP (R02024, EC 1.17.4.1). Catalysed by ribonucleoside-diphosphate reductase alpha chain: G432_13135; ribonucleoside-diphosphate reductase beta chain: nrdF.
6. dCDP <=> dCTP. ATP + dCDP <=> ADP + dCTP (R02326, EC 2.7.4.6). Catalysed by nucleoside-diphosphate kinase: G432_02855.
7. New starting compound: UDP => dUDP. Reaction R02018 (G432_13135, nrdF), as in step 1 of module M00938.
8. dUDP <=> dUTP. Reaction R02331 (G432_02855), as in step 2 of module M00938.

[De novo pyrimidine biosynthesis, glutamine (+ PRPP) => UMP (module M00051, partly present)]
1. L-Glutamine => Carbamoyl phosphate. 2 ATP + L-Glutamine + HCO3- + H2O <=> 2 ADP + Orthophosphate + L-Glutamate + Carbamoyl phosphate (R00575, EC 6.3.5.5). Catalysed by carbamoyl-phosphate synthase large subunit: carB (G432_00690); carbamoyl-phosphate synthase small subunit: G432_00680.
2. Carbamoyl phosphate => N-Carbamoyl-L-aspartate. Carbamoyl phosphate + L-Aspartate <=> Orthophosphate + N-Carbamoyl-L-aspartate (R01397, EC 2.1.3.2). Catalysed by aspartate carbamoyltransferase catalytic subunit: pyrB (G432_00710).
3. N-Carbamoyl-L-aspartate <=> (S)-Dihydroorotate. (S)-Dihydroorotate + H2O <=> N-Carbamoyl-L-aspartate (R01993, EC 3.5.2.3). Catalysed by dihydroorotase: G432_00705, G432_04975.
4. (S)-Dihydroorotate <=> Orotate. (S)-Dihydroorotate + Quinone <=> Orotate + Hydroquinone (R01868, EC 1.3.5.2). Catalysed by dihydroorotate dehydrogenase: G432_08830.
5. Orotate + 5-Phospho-alpha-D-ribose 1-diphosphate <=> Orotidine 5'-phosphate. Orotidine 5'-phosphate + Diphosphate <=> Orotate + 5-Phospho-alpha-D-ribose 1-diphosphate (R01870, EC 2.4.2.10). Catalysed by orotate phosphoribosyltransferase: pyrE (G432_14240).
6. Orotidine 5'-phosphate => UMP. Orotidine 5'-phosphate <=> UMP + CO2 (R00965, EC 4.1.1.23). Catalysed by orotidine-5'-phosphate decarboxylase: G432_07015.

[Further reactions]
- 3-Oxopropanoate => 3-Hydroxypropanoate. 3-Hydroxypropanoate + NADP+ <=> 3-Oxopropanoate + NADPH + H+ (R09289, EC 1.1.1.-). Catalysed by 3-hydroxypropanoate dehydrogenase: G432_01275.
- UMP => Uridine. UMP + H2O <=> Uridine + Orthophosphate (R00963, EC 3.1.3.5). Catalysed by 5'/3'-nucleotidase: surE (G432_17500).
- dUMP => dUDP. ATP + dUMP <=> ADP + dUDP (R02098, EC 2.7.4.9). Catalysed by dTMP kinase: G432_00620.
- dUMP => Deoxyuridine. dUMP + H2O <=> Deoxyuridine + Orthophosphate (R02102, EC 3.1.3.5). Catalysed by 5'/3'-nucleotidase: surE.
- Deoxyuridine => dUMP. ATP + Deoxyuridine <=> ADP + dUMP (R02099, EC 2.7.1.21). Catalysed by thymidine kinase: G432_07625.
- dTMP => Thymidine. dTMP + H2O <=> Thymidine + Orthophosphate (R01569, EC 3.1.3.5). Catalysed by 5'/3'-nucleotidase: surE.
- Thymidine => dTMP. ATP + Thymidine <=> ADP + dTMP (R01567, EC 2.7.1.21). Catalysed by thymidine kinase: G432_07625.
- dTTP => dTMP. dTTP + H2O <=> dTMP + Diphosphate (R11323, EC 3.6.1.9, 3.6.1.-). Catalysed by nucleoside triphosphate diphosphatase: G432_01185; nucleoside triphosphate pyrophosphatase: G432_10220, G432_06860.
- UTP => UMP. UTP + H2O <=> UMP + Diphosphate (R00662, EC 3.6.1.9, 3.6.1.-). Catalysed by nucleoside triphosphate diphosphatase: G432_01185; nucleoside triphosphate pyrophosphatase: G432_10220, G432_06860.
- CTP => CMP. CTP + H2O <=> CMP + Diphosphate (R00515, EC 3.6.1.9, 3.6.1.-). Catalysed by nucleoside triphosphate diphosphatase: G432_01185; nucleoside triphosphate pyrophosphatase: G432_10220, G432_06860.
- CMP => Cytidine. CMP + H2O <=> Cytidine + Orthophosphate (R00511, EC 3.1.3.5). Catalysed by 5'/3'-nucleotidase: surE.
- CMP <=> CDP. ATP + CMP <=> ADP + CDP (R00512, EC 2.7.4.25). Catalysed by CMP/dCMP kinase: cmk (G432_15650).
- dCMP => Deoxycytidine. dCMP + H2O <=> Deoxycytidine + Orthophosphate (R01664, EC 3.1.3.5). Catalysed by 5'/3'-nucleotidase: surE.
- dCMP <=> dCDP. ATP + dCMP <=> ADP + dCDP (R01665, EC 2.7.4.25). Catalysed by CMP/dCMP kinase: cmk.
- 2'-Deoxy-5-hydroxymethylcytidine-5'-diphosphate => 2'-Deoxy-5-hydroxymethylcytidine-5'-triphosphate. 2'-Deoxy-5-hydroxymethylcytidine-5'-diphosphate + ATP <=> 2'-Deoxy-5-hydroxymethylcytidine-5'-triphosphate + ADP (R00139, EC 2.7.4.6). Catalysed by nucleoside-diphosphate kinase: G432_02855.
- Deoxycytidine => Deoxyuridine. Deoxycytidine + H2O <=> Deoxyuridine + Ammonia (R02485, EC 3.5.4.5). Catalysed by cytidine deaminase: G432_03070.
- dCTP => dUTP. dCTP + H2O <=> dUTP + Ammonia (R02325, EC 3.5.4.13). Catalysed by dCTP deaminase: dcd (G432_03075).
- Cytidine => Uridine. Cytidine + H2O <=> Uridine + Ammonia (R01878, EC 3.5.4.5). Catalysed by cytidine deaminase: G432_03070.
- 3'-UMP => Uridine. 3'-UMP + H2O <=> Uridine + Orthophosphate (R01877, EC 3.1.3.6). Catalysed by 5'/3'-nucleotidase: surE.
- 3'-CMP => Cytidine. 3'-CMP + H2O <=> Cytidine + Orthophosphate (R02370, EC 3.1.3.6). Catalysed by 5'/3'-nucleotidase: surE.

[Modules complete in this genome]
- Pyrimidine ribonucleotide biosynthesis, UMP => UDP/UTP,CDP/CTP (M00052)
- Deoxyribonucleotide biosynthesis, ADP/GDP/CDP/UDP => dATP/dGTP/dCTP/dUTP (M00053)
- Pyrimidine deoxyribonucleotide biosynthesis, UDP => dTTP (M00938)
